Microbial metabolism in diverse environments - Neisseria lactamica
KEGG pathway nla01120
Organism: Neisseria lactamica (Prokaryotes > Bacteria > Betaproteobacteria > Neisseria)
Genes are placed on KEGG's reference pathway by orthology. The organism may not use every step.
Class: Pathway map

Pentose phosphate pathway (Pentose phosphate cycle) (module M00004, complete in this genome):
1. beta-D-Glucose 6-phosphate <=> D-Glucono-1,5-lactone 6-phosphate. beta-D-Glucose 6-phosphate + NADP+ <=> D-Glucono-1,5-lactone 6-phosphate + NADPH + H+ (R02736, EC 1.1.1.363, 1.1.1.49). Catalysed by glucose-6-phosphate 1-dehydrogenase: gdh (NLA_9260). Alternatively: beta-D-Glucose 6-phosphate + NAD+ <=> D-Glucono-1,5-lactone 6-phosphate + NADH + H+ (R10907, EC 1.1.1.363). Catalysed by glucose-6-phosphate 1-dehydrogenase: gdh.
2. D-Glucono-1,5-lactone 6-phosphate <=> 6-Phospho-D-gluconate. D-Glucono-1,5-lactone 6-phosphate + H2O <=> 6-Phospho-D-gluconate (R02035, EC 3.1.1.31). Catalysed by 6-phosphogluconolactonase: pgl (NLA_9270).
3. 6-Phospho-D-gluconate <=> D-Ribulose 5-phosphate. 6-Phospho-D-gluconate + NADP+ <=> D-Ribulose 5-phosphate + CO2 + NADPH + H+ (R01528, EC 1.1.1.44). Catalysed by 6-phosphogluconate dehydrogenase: gnd (NLA_20670). Alternatively: 6-Phospho-D-gluconate + NAD+ <=> D-Ribulose 5-phosphate + CO2 + NADH + H+ (R10221, EC 1.1.1.343). Catalysed by 6-phosphogluconate dehydrogenase: gnd.
4. D-Ribulose 5-phosphate <=> D-Xylulose 5-phosphate (R01529, EC 5.1.3.1). Catalysed by ribulose-phosphate 3-epimerase: rpe (NLA_10500).
5. From the product of step 3: D-Ribulose 5-phosphate <=> D-Ribose 5-phosphate. D-Ribose 5-phosphate <=> D-Ribulose 5-phosphate (R01056, EC 5.3.1.6). Catalysed by ribose 5-phosphate isomerase A: rpiA (NLA_7680).
6. D-Ribose 5-phosphate + D-Xylulose 5-phosphate <=> Sedoheptulose 7-phosphate + D-Glyceraldehyde 3-phosphate. Sedoheptulose 7-phosphate + D-Glyceraldehyde 3-phosphate <=> D-Ribose 5-phosphate + D-Xylulose 5-phosphate (R01641, EC 2.2.1.1). Catalysed by transketolase: tkt (NLA_8710).
7. Sedoheptulose 7-phosphate + D-Glyceraldehyde 3-phosphate <=> D-Erythrose 4-phosphate + D-Fructose 6-phosphate (R08575, EC 2.2.1.2). Catalysed by transaldolase: tal (NLA_4120).
8. D-Erythrose 4-phosphate + D-Xylulose 5-phosphate <=> D-Fructose 6-phosphate + D-Glyceraldehyde 3-phosphate. D-Fructose 6-phosphate + D-Glyceraldehyde 3-phosphate <=> D-Erythrose 4-phosphate + D-Xylulose 5-phosphate (R01067, EC 2.2.1.1). Catalysed by transketolase: tkt.
9. D-Fructose 6-phosphate <=> alpha-D-Glucose 6-phosphate. alpha-D-Glucose 6-phosphate <=> D-Fructose 6-phosphate (R13199, EC 5.3.1.9). Catalysed by glucose-6-phosphate isomerase: pgi2 (NLA_3910), pgi1 (NLA_9300).
10. alpha-D-Glucose 6-phosphate <=> beta-D-Glucose 6-phosphate (R02739, EC 5.3.1.9). Catalysed by glucose-6-phosphate isomerase: pgi2, pgi1.

Entner-Doudoroff pathway, glucose-6P => glyceraldehyde-3P + pyruvate (module M00008, complete in this genome):
1. beta-D-Glucose 6-phosphate <=> D-Glucono-1,5-lactone 6-phosphate. Reaction R02736 (gdh), as in step 1 of module M00004.
2. D-Glucono-1,5-lactone 6-phosphate <=> 6-Phospho-D-gluconate. Reaction R02035 (pgl), as in step 2 of module M00004.
3. 6-Phospho-D-gluconate <=> 2-Dehydro-3-deoxy-6-phospho-D-gluconate. 6-Phospho-D-gluconate <=> 2-Dehydro-3-deoxy-6-phospho-D-gluconate + H2O (R02036, EC 4.2.1.12). Catalysed by phosphogluconate dehydratase: edd (NLA_9250).
4. 2-Dehydro-3-deoxy-6-phospho-D-gluconate <=> D-Glyceraldehyde 3-phosphate + Pyruvate (R05605, EC 4.1.2.14). Catalysed by 2-dehydro-3-deoxyphosphogluconate aldolase / (4S)-4-hydroxy-2-oxoglutarate aldolase: eda (NLA_9240).

Phosphate acetyltransferase-acetate kinase pathway, acetyl-CoA => acetate (module M00579, complete in this genome):
1. Acetyl-CoA <=> Acetyl phosphate. Acetyl-CoA + Orthophosphate <=> CoA + Acetyl phosphate (R00230, EC 2.3.1.8). Catalysed by phosphate acetyltransferase: NLA_16000.
2. Acetyl phosphate <=> Acetate. ATP + Acetate <=> ADP + Acetyl phosphate (R00315, EC 2.7.2.1). Catalysed by acetate kinase: ackA1 (NLA_7610).

Reductive pentose phosphate cycle (Calvin cycle) (module M00165, partly present):
1. CO2 + D-Ribulose 1,5-bisphosphate <=> 3-Phospho-D-glycerate. Reaction R00024. No gene is listed for this step.
2. 3-Phospho-D-glycerate <=> 3-Phospho-D-glyceroyl phosphate. ATP + 3-Phospho-D-glycerate <=> ADP + 3-Phospho-D-glyceroyl phosphate (R01512, EC 2.7.2.3). Catalysed by phosphoglycerate kinase: pgk (NLA_20620).
3. 3-Phospho-D-glyceroyl phosphate <=> D-Glyceraldehyde 3-phosphate. D-Glyceraldehyde 3-phosphate + Orthophosphate + NAD+ <=> 3-Phospho-D-glyceroyl phosphate + NADH + H+ (R01061, EC 1.2.1.12). Catalysed by glyceraldehyde 3-phosphate dehydrogenase (phosphorylating): gapA (NLA_1650), gpdhC (NLA_20510).
4. D-Glyceraldehyde 3-phosphate <=> Glycerone phosphate (R01015, EC 5.3.1.1). Catalysed by triosephosphate isomerase (TIM): tpi (NLA_18260).
5. D-Glyceraldehyde 3-phosphate + Glycerone phosphate <=> D-Fructose 1,6-bisphosphate. D-Fructose 1,6-bisphosphate <=> Glycerone phosphate + D-Glyceraldehyde 3-phosphate (R01068, EC 4.1.2.13). Catalysed by fructose-bisphosphate aldolase, class II: fba (NLA_18140).
6. D-Fructose 1,6-bisphosphate <=> D-Fructose 6-phosphate. D-Fructose 1,6-bisphosphate + H2O <=> D-Fructose 6-phosphate + Orthophosphate (R00762, EC 3.1.3.11). Catalysed by fructose-1,6-bisphosphatase I: fbp (NLA_9450).
7. D-Fructose 6-phosphate + D-Glyceraldehyde 3-phosphate <=> D-Erythrose 4-phosphate + D-Xylulose 5-phosphate. Reaction R01067 (tkt), as in step 8 of module M00004.
8. D-Erythrose 4-phosphate + Glycerone phosphate <=> Sedoheptulose 1,7-bisphosphate. Sedoheptulose 1,7-bisphosphate <=> Glycerone phosphate + D-Erythrose 4-phosphate (R01829, EC 4.1.2.13). Catalysed by fructose-bisphosphate aldolase, class II: fba.
9. From the product of step 7: D-Erythrose 4-phosphate + D-Fructose 6-phosphate <=> Sedoheptulose 7-phosphate + D-Glyceraldehyde 3-phosphate. Reaction R08575 (tal), as in step 7 of module M00004.
10. From the product of step 8: Sedoheptulose 1,7-bisphosphate <=> Sedoheptulose 7-phosphate. Reaction R01845. No gene is listed for this step.
11. Sedoheptulose 7-phosphate + D-Glyceraldehyde 3-phosphate <=> D-Ribose 5-phosphate + D-Xylulose 5-phosphate. Reaction R01641 (tkt), as in step 6 of module M00004.
12. D-Ribose 5-phosphate <=> D-Ribulose 5-phosphate. Reaction R01056 (rpiA), as in step 5 of module M00004.
13. From the product of step 11: D-Xylulose 5-phosphate <=> D-Ribulose 5-phosphate. Reaction R01529 (rpe), as in step 4 of module M00004.
14. D-Ribulose 5-phosphate <=> D-Ribulose 1,5-bisphosphate. Reaction R01523. No gene is listed for this step.

Reductive citrate cycle (Arnon-Buchanan cycle) (module M00173, partly present):
1. Acetyl-CoA <=> Pyruvate. Reaction R01196 or R10866. No gene is listed for this step.
2. Pyruvate <=> Phosphoenolpyruvate. ATP + Pyruvate + H2O <=> AMP + Phosphoenolpyruvate + Orthophosphate (R00199, EC 2.7.9.2). Catalysed by pyruvate, water dikinase: ppsA (NLA_16160).
3. Phosphoenolpyruvate <=> Oxaloacetate. Orthophosphate + Oxaloacetate <=> H2O + Phosphoenolpyruvate + CO2 (R00345, EC 4.1.1.31). Catalysed by phosphoenolpyruvate carboxylase: ppc (NLA_2620).
4. Oxaloacetate <=> (S)-Malate. Reaction R00342. No gene is listed for this step.
5. (S)-Malate <=> Fumarate. (S)-Malate <=> Fumarate + H2O (R01082, EC 4.2.1.2). Catalysed by fumarate hydratase, class I: fumA (NLA_6590); fumarate hydratase, class II: fumC (NLA_8680).
6. Fumarate <=> Succinate. Quinone + Succinate <=> Hydroquinone + Fumarate (R02164, EC 1.3.5.1). Catalysed by succinate dehydrogenase flavoprotein subunit: sdhA (NLA_13100); succinate dehydrogenase iron-sulfur subunit: sdhB (NLA_13090); succinate dehydrogenase cytochrome b subunit: sdhC (NLA_13120); succinate dehydrogenase membrane anchor subunit: sdhD (NLA_13110).
7. Succinate <=> Succinyl-CoA. ATP + Succinate + CoA <=> ADP + Orthophosphate + Succinyl-CoA (R00405, EC 6.2.1.5). Catalysed by succinyl-CoA synthetase alpha subunit: sucD (NLA_13010); succinyl-CoA synthetase beta subunit: sucC (NLA_13020).
8. Succinyl-CoA <=> 2-Oxoglutarate. Reaction R01197. No gene is listed for this step.
9. 2-Oxoglutarate <=> Isocitrate. Isocitrate + NADP+ <=> 2-Oxoglutarate + CO2 + NADPH + H+ (R00267, EC 1.1.1.42). Catalysed by isocitrate dehydrogenase: icd (NLA_13420).
10. Isocitrate <=> cis-Aconitate. Isocitrate <=> cis-Aconitate + H2O (R01900, EC 4.2.1.3). Catalysed by aconitate hydratase 2 / 2-methylisocitrate dehydratase: acnB (NLA_7110).
11. cis-Aconitate <=> Citrate. Citrate <=> cis-Aconitate + H2O (R01325, EC 4.2.1.3). Catalysed by aconitate hydratase 2 / 2-methylisocitrate dehydratase: acnB.
12. Citrate <=> (3S)-Citryl-CoA. Reaction R01322. No gene is listed for this step.
13. (3S)-Citryl-CoA <=> Oxaloacetate + Acetyl-CoA. Reaction R00354. No gene is listed for this step.

Denitrification, nitrate => nitrogen (module M00529, partly present):
1. Nitrate <=> Nitrite. Reaction R00798. No gene is listed for this step.
2. Nitrite <=> Nitric oxide. Nitric oxide + H2O + Ferricytochrome c <=> Nitrite + Ferrocytochrome c + H+ (R00783, EC 1.7.2.1). Catalysed by nitrite reductase (NO-forming): aniA (NLA_6490). Alternatively: Nitric oxide + H2O + Oxidized azurin <=> Nitrite + Reduced azurin + H+ (R00785, EC 1.7.2.1). Catalysed by nitrite reductase (NO-forming): aniA.
3. Nitric oxide <=> Nitrous oxide. 2 Nitric oxide + 2 Ferrocytochrome c + 2 H+ <=> Nitrous oxide + 2 Ferricytochrome c + H2O (R00294, EC 1.7.2.5). Catalysed by nitric oxide reductase subunit B: nor (NLA_6500).
4. Nitrous oxide <=> Nitrogen. Nitrogen + 2 Ferricytochrome c + H2O <=> Nitrous oxide + 2 Ferrocytochrome c + 2 H+ (R02804, EC 1.7.2.4). Catalysed by nitrous-oxide reductase: NLA_16550.

Assimilatory sulfate reduction, sulfate => H2S (module M00176, partly present):
1. Sulfate <=> Adenylyl sulfate. ATP + Sulfate <=> Diphosphate + Adenylyl sulfate (R00529, EC 2.7.7.4). Catalysed by sulfate adenylyltransferase subunit 1: cysN (NLA_9900); sulfate adenylyltransferase subunit 2: cysD (NLA_9910).
2. Adenylyl sulfate <=> 3'-Phosphoadenylyl sulfate. Reaction R00509. No gene is listed for this step.
3. 3'-Phosphoadenylyl sulfate <=> Sulfite. Thioredoxin + 3'-Phosphoadenylyl sulfate <=> Thioredoxin disulfide + Sulfite + Adenosine 3',5'-bisphosphate (R02021, EC 1.8.4.8). Catalysed by phosphoadenosine phosphosulfate reductase: cysH (NLA_9920).
4. Sulfite <=> Hydrogen sulfide. Hydrogen sulfide + 3 NADP+ + 3 H2O <=> Sulfite + 3 NADPH + 3 H+ (R00858, EC 1.8.1.2). Catalysed by sulfite reductase (NADPH) flavoprotein alpha-component: cysJ (NLA_9890); sulfite reductase (NADPH) hemoprotein beta-component: cysI (NLA_9880).

Further reactions:
  Acetyl-CoA <=> Malonyl-CoA. ATP + Acetyl-CoA + HCO3- <=> ADP + Orthophosphate + Malonyl-CoA (R00742, EC 6.4.1.2). Catalysed by acetyl-CoA carboxylase, biotin carboxylase subunit: accC (NLA_18050); acetyl-CoA carboxylase carboxyl transferase subunit alpha: accA (NLA_9770); acetyl-CoA carboxylase carboxyl transferase subunit beta: accD (NLA_15630); acetyl-CoA carboxylase biotin carboxyl carrier protein: accB (NLA_18040).
  2-Hydroxymuconate <=> gamma-Oxalocrotonate (R03966, EC 5.3.2.6). Catalysed by 4-oxalocrotonate tautomerase: NLA_7980.
  2-Hydroxy-5-methyl-cis,cis-muconate <=> 2-Oxo-5-methyl-cis-muconate (R05389, EC 5.3.2.6). Catalysed by 4-oxalocrotonate tautomerase: NLA_7980.
  Oxaloacetate + Acetyl-CoA <=> Citrate. Citrate + CoA <=> Acetyl-CoA + H2O + Oxaloacetate (R00351, EC 2.3.3.1). Catalysed by citrate synthase: gltA (NLA_13070).
  Isocitrate <=> Oxalosuccinate. Isocitrate + NADP+ <=> Oxalosuccinate + NADPH + H+ (R01899, EC 1.1.1.42). Catalysed by isocitrate dehydrogenase: icd.
  Oxalosuccinate <=> 2-Oxoglutarate. Oxalosuccinate <=> 2-Oxoglutarate + CO2 (R00268, EC 1.1.1.42). Catalysed by isocitrate dehydrogenase: icd.
  2-Oxoglutarate <=> L-Glutamate. L-Glutamate + NADP+ + H2O <=> 2-Oxoglutarate + Ammonia + NADPH + H+ (R00248, EC 1.4.1.4). Catalysed by glutamate dehydrogenase (NADP+): gdhA (NLA_5630).
  5-Oxopentanoate <=> Glutarate. 5-Oxopentanoate + NAD+ + H2O <=> Glutarate + NADH + H+ (R02401, EC 1.2.1.20). Catalysed by succinate-semialdehyde dehydrogenase / glutarate-semialdehyde dehydrogenase: gabD (NLA_7860).
  Glycine <=> L-Serine. 5,10-Methylenetetrahydrofolate + Glycine + H2O <=> Tetrahydrofolate + L-Serine (R00945, EC 2.1.2.1). Catalysed by glycine hydroxymethyltransferase: glyA (NLA_9410).
  Hydroxypyruvate <=> D-Glycerate. D-Glycerate + NAD+ <=> Hydroxypyruvate + NADH + H+ (R01388, EC 1.1.1.29). Catalysed by glycerate dehydrogenase: NLA_0030.
  2-Phospho-D-glycerate <=> Phosphoenolpyruvate. 2-Phospho-D-glycerate <=> Phosphoenolpyruvate + H2O (R00658, EC 4.2.1.11). Catalysed by enolase 1/2/3: eno (NLA_11220).
  Formate + Tetrahydrofolate <=> 10-Formyltetrahydrofolate. Tetrahydrofolate + Formate + ATP <=> ADP + Orthophosphate + 10-Formyltetrahydrofolate (R00943, EC 6.3.4.3). Catalysed by formate--tetrahydrofolate ligase: fhs (NLA_17860).
  10-Formyltetrahydrofolate <=> 5,10-Methenyltetrahydrofolate. 5,10-Methenyltetrahydrofolate + H2O <=> 10-Formyltetrahydrofolate + H+ (R01655, EC 3.5.4.9). Catalysed by methylenetetrahydrofolate dehydrogenase (NADP+) / methenyltetrahydrofolate cyclohydrolase: folD (NLA_2450).
  5,10-Methenyltetrahydrofolate <=> 5,10-Methylenetetrahydrofolate. 5,10-Methylenetetrahydrofolate + NADP+ <=> 5,10-Methenyltetrahydrofolate + NADPH (R01220, EC 1.5.1.5). Catalysed by methylenetetrahydrofolate dehydrogenase (NADP+) / methenyltetrahydrofolate cyclohydrolase: folD.
  5,10-Methylenetetrahydrofolate <=> 5-Methyltetrahydrofolate. 5-Methyltetrahydrofolate + NAD+ <=> 5,10-Methylenetetrahydrofolate + NADH + H+ (R07168, EC 1.5.1.54). Catalysed by methylenetetrahydrofolate reductase (NADH): metF (NLA_13160).
  L-Aspartate <=> 4-Phospho-L-aspartate. ATP + L-Aspartate <=> ADP + 4-Phospho-L-aspartate (R00480, EC 2.7.2.4). Catalysed by aspartate kinase: lysC (NLA_7800).
  4-Phospho-L-aspartate <=> L-Aspartate 4-semialdehyde. L-Aspartate 4-semialdehyde + Orthophosphate + NADP+ <=> 4-Phospho-L-aspartate + NADPH + H+ (R02291, EC 1.2.1.11). Catalysed by aspartate-semialdehyde dehydrogenase: NLA_2430.
  (S)-Malate <=> Pyruvate + CO2. (S)-Malate + NADP+ <=> Pyruvate + CO2 + NADPH + H+ (R00216, EC 1.1.1.40). Catalysed by malate dehydrogenase (oxaloacetate-decarboxylating)(NADP+): maeA (NLA_15710).
  (Z)-But-2-ene-1,2,3-tricarboxylate <=> (2S,3R)-3-Hydroxybutane-1,2,3-tricarboxylate. (2S,3R)-3-Hydroxybutane-1,2,3-tricarboxylate <=> (Z)-But-2-ene-1,2,3-tricarboxylate + H2O (R04425, EC 4.2.1.99). Catalysed by aconitate hydratase 2 / 2-methylisocitrate dehydratase: acnB.
  (S)-Malate <=> Oxaloacetate. (S)-Malate + Quinone <=> Oxaloacetate + Hydroquinone (R00361, EC 1.1.5.4). Catalysed by malate dehydrogenase (quinone): mqo (NLA_2270).
  Glycolaldehyde <=> Glycolate. Glycolaldehyde + NAD+ + H2O <=> Glycolate + NADH + H+ (R01333, EC 1.2.1.21). Catalysed by lactaldehyde dehydrogenase / glycolaldehyde dehydrogenase: aldA (NLA_19110).
  Glycolate <=> Glyoxylate. Glycolate + NAD+ <=> Glyoxylate + NADH + H+ (R00717, EC 1.1.1.29). Catalysed by glycerate dehydrogenase: NLA_0030.
  Pyruvate <=> Phosphoenolpyruvate. ATP + Pyruvate <=> ADP + Phosphoenolpyruvate (R00200, EC 2.7.1.40). Catalysed by pyruvate kinase: pykA (NLA_0420).
  Pyruvate <=> Acetyl-CoA. Pyruvate + CoA + NAD+ <=> Acetyl-CoA + CO2 + NADH + H+ (R00209, EC 1.2.1.104). Catalysed by pyruvate dehydrogenase E1 component: pdhC (NLA_11750); dihydrolipoyl dehydrogenase: lpdA (NLA_11770), lpdA3 (NLA_13040), lpdA2 (NLA_13130); pyruvate dehydrogenase E2 component (dihydrolipoyllysine-residue acetyltransferase): aceF (NLA_11760).
  Succinate semialdehyde <=> Succinate. Succinate semialdehyde + NAD+ + H2O <=> Succinate + NADH + H+ (R00713, EC 1.2.1.16, 1.2.1.24). Catalysed by succinate-semialdehyde dehydrogenase / glutarate-semialdehyde dehydrogenase: gabD; succinate-semialdehyde dehydrogenase: NLA_11850.
  Succinate semialdehyde <=> Succinate. Succinate semialdehyde + NADP+ + H2O <=> Succinate + NADPH + H+ (R00714, EC 1.2.1.16, 1.2.1.79). Catalysed by succinate-semialdehyde dehydrogenase / glutarate-semialdehyde dehydrogenase: gabD; succinate-semialdehyde dehydrogenase: NLA_11850.
  L-Glutamate <=> 2-Oxoglutarate. L-Glutamate + NAD+ + H2O <=> 2-Oxoglutarate + Ammonia + NADH + H+ (R00243, EC 1.4.1.2). Catalysed by glutamate dehydrogenase: NLA_7960.
  2-Oxoglutarate <=> Succinyl-CoA. 2-Oxoglutarate + CoA + NAD+ <=> Succinyl-CoA + CO2 + NADH + H+ (R08549, EC 1.2.1.105). Catalysed by 2-oxoglutarate dehydrogenase E1 component: sucA (NLA_13060); dihydrolipoyl dehydrogenase: lpdA, lpdA3, lpdA2; 2-oxoglutarate dehydrogenase E2 component (dihydrolipoamide succinyltransferase): sucB (NLA_13050).
  L-Glutamate <=> L-Glutamyl-tRNA(Glu). tRNA(Glu) + L-Glutamate + ATP <=> L-Glutamyl-tRNA(Glu) + Diphosphate + AMP (R05578, EC 6.1.1.17). Catalysed by glutamyl-tRNA synthetase: gltX (NLA_20550).
  L-Glutamyl-tRNA(Glu) <=> (S)-4-Amino-5-oxopentanoate. L-Glutamyl-tRNA(Glu) + NADPH + H+ <=> (S)-4-Amino-5-oxopentanoate + tRNA(Glu) + NADP+ (R04109, EC 1.2.1.70). Catalysed by glutamyl-tRNA reductase: hemA (NLA_16580).
  (S)-4-Amino-5-oxopentanoate <=> 5-Aminolevulinate. 5-Aminolevulinate <=> (S)-4-Amino-5-oxopentanoate (R02272, EC 5.4.3.8). Catalysed by glutamate-1-semialdehyde 2,1-aminomutase: hemL (NLA_18090).
  5-Aminolevulinate <=> Porphobilinogen. 2 5-Aminolevulinate <=> Porphobilinogen + 2 H2O (R00036, EC 4.2.1.24). Catalysed by porphobilinogen synthase: hemB (NLA_14280).
  Porphobilinogen <=> Hydroxymethylbilane. 4 Porphobilinogen + H2O <=> Hydroxymethylbilane + 4 Ammonia (R00084, EC 2.5.1.61). Catalysed by hydroxymethylbilane synthase: hemC (NLA_17010).
  Hydroxymethylbilane <=> Uroporphyrinogen III. Hydroxymethylbilane <=> Uroporphyrinogen III + H2O (R03165, EC 4.2.1.75). Catalysed by uroporphyrinogen-III synthase: NLA_14530.
  Uroporphyrinogen III <=> Precorrin 2. 2 S-Adenosyl-L-methionine + Uroporphyrinogen III <=> 2 S-Adenosyl-L-homocysteine + Precorrin 2 (R03194, EC 2.1.1.107). Catalysed by uroporphyrin-III C-methyltransferase / precorrin-2 dehydrogenase / sirohydrochlorin ferrochelatase: cysG (NLA_9930); uroporphyrin-III C-methyltransferase: NLA_14520.
  Precorrin 2 <=> Sirohydrochlorin. Precorrin 2 + NAD+ <=> Sirohydrochlorin + NADH + H+ (R03947, EC 1.3.1.76). Catalysed by uroporphyrin-III C-methyltransferase / precorrin-2 dehydrogenase / sirohydrochlorin ferrochelatase: cysG.
  D-Ribose 5-phosphate <=> 5-Phospho-alpha-D-ribose 1-diphosphate. ATP + D-Ribose 5-phosphate <=> AMP + 5-Phospho-alpha-D-ribose 1-diphosphate (R01049, EC 2.7.6.1). Catalysed by ribose-phosphate pyrophosphokinase: prsA (NLA_13660).
  L-Serine <=> O-Acetyl-L-serine. L-Serine + Acetyl-CoA <=> O-Acetyl-L-serine + CoA (R00586, EC 2.3.1.30). Catalysed by serine O-acetyltransferase: cysE (NLA_16740).
  Hydrogen sulfide + O-Acetyl-L-serine <=> Acetate + L-Cysteine. O-Acetyl-L-serine + Hydrogen sulfide <=> L-Cysteine + Acetate (R00897, EC 2.5.1.47). Catalysed by cysteine synthase: cysK (NLA_14670).
  L-Serine <=> 5,10-Methylenetetrahydromethanopterin. L-Serine + 5,6,7,8-Tetrahydromethanopterin <=> 5,10-Methylenetetrahydromethanopterin + Glycine + H2O (R09099, EC 2.1.2.1). Catalysed by glycine hydroxymethyltransferase: glyA.
  2-Phospho-D-glycerate <=> 3-Phospho-D-glycerate (R01518, EC 5.4.2.11). Catalysed by 2,3-bisphosphoglycerate-dependent phosphoglycerate mutase: gpm (NLA_6840).
  alpha-D-Glucose 6-phosphate <=> beta-D-Fructose 6-phosphate (R02740, EC 5.3.1.9). Catalysed by glucose-6-phosphate isomerase: pgi2, pgi1.
  4-Hydroxybenzoate <=> Phenol. 4-Hydroxybenzoate <=> Phenol + CO2 (R01238, EC 4.1.1.61). Catalysed by flavin prenyltransferase: NLA_18870.
  S-(Hydroxymethyl)glutathione <=> S-Formylglutathione. S-(Hydroxymethyl)glutathione + NAD+ <=> S-Formylglutathione + NADH + H+ (R06983, EC 1.1.1.284). Catalysed by S-(hydroxymethyl)glutathione dehydrogenase / alcohol dehydrogenase: adhC (NLA_11390).
  S-Formylglutathione <=> Formate. S-Formylglutathione + H2O <=> Formate + Glutathione (R00527, EC 3.1.2.12). Catalysed by S-formylglutathione hydrolase: esd (NLA_11400).
  L-Aspartate 4-semialdehyde <=> (2S,4S)-4-Hydroxy-2,3,4,5-tetrahydrodipicolinate. L-Aspartate 4-semialdehyde + Pyruvate <=> (2S,4S)-4-Hydroxy-2,3,4,5-tetrahydrodipicolinate + H2O (R10147, EC 4.3.3.7). Catalysed by 4-hydroxy-tetrahydrodipicolinate synthase: dapA (NLA_13330).
  Ammonia <=> L-Glutamine. ATP + L-Glutamate + Ammonia <=> ADP + Orthophosphate + L-Glutamine (R00253, EC 6.3.1.2). Catalysed by glutamine synthetase: glnA (NLA_4200).
  O-Succinyl-L-homoserine + Hydrogen sulfide <=> L-Homocysteine + Succinate (R01288, EC 2.5.1.48, 2.5.1.-). Catalysed by cystathionine gamma-synthase: NLA_14270; O-succinylhomoserine sulfhydrylase: metZ (NLA_6780).
  Thiosulfate <=> Sulfite. Thiosulfate + Cyanide ion <=> Sulfite + Thiocyanate (R01931, EC 2.8.1.1). Catalysed by thiosulfate sulfurtransferase: NLA_14460.
  D-Glucose 1-phosphate <=> UDP-glucose. UTP + D-Glucose 1-phosphate <=> Diphosphate + UDP-glucose (R00289, EC 2.7.7.9). Catalysed by UTP--glucose-1-phosphate uridylyltransferase: galU (NLA_15940).
  O-Phospho-L-serine <=> L-Serine. O-Phospho-L-serine + H2O <=> L-Serine + Orthophosphate (R00582, EC 3.1.3.3). Catalysed by phosphoserine phosphatase: serB (NLA_5160).
  (R)-Lactate <=> Pyruvate. (R)-Lactate + NAD+ <=> Pyruvate + NADH + H+ (R00704, EC 1.1.1.28). Catalysed by D-lactate dehydrogenase (quinone): dld (NLA_12360); D-lactate dehydrogenase: ldhA (NLA_5960).
  Ethanol <=> Acetaldehyde. Ethanol + NAD+ <=> Acetaldehyde + NADH + H+ (R00754, EC 1.1.1.1). Catalysed by S-(hydroxymethyl)glutathione dehydrogenase / alcohol dehydrogenase: adhC; alcohol dehydrogenase, propanol-preferring: adhA (NLA_16930).
  D-Fructose 1-phosphate <=> Glycerone phosphate. D-Fructose 1-phosphate <=> Glycerone phosphate + D-Glyceraldehyde (R02568, EC 4.1.2.13). Catalysed by fructose-bisphosphate aldolase, class II: fba.
  beta-D-Glucose <=> beta-D-Glucose 6-phosphate. ATP + beta-D-Glucose <=> ADP + beta-D-Glucose 6-phosphate (R01600, EC 2.7.1.2). Catalysed by glucokinase: glk (NLA_9280).
  alpha-D-Glucose <=> alpha-D-Glucose 6-phosphate. ATP + alpha-D-Glucose <=> ADP + alpha-D-Glucose 6-phosphate (R01786, EC 2.7.1.2). Catalysed by glucokinase: glk.
  D-Glucose 1-phosphate <=> alpha-D-Glucose 6-phosphate (R00959, EC 5.4.2.2). Catalysed by phosphomannomutase / phosphoglucomutase: pgm (NLA_14390).
  Pyridoxamine <=> Pyridoxal. Pyridoxamine + H2O + Oxygen <=> Pyridoxal + Ammonia + Hydrogen peroxide (R01710, EC 1.4.3.5). Catalysed by pyridoxamine 5'-phosphate oxidase: pdxH (NLA_11920).
  Pyridoxine <=> Pyridoxal. Pyridoxine + Oxygen <=> Pyridoxal + Hydrogen peroxide (R01711, EC 1.4.3.5). Catalysed by pyridoxamine 5'-phosphate oxidase: pdxH.
  L-Homoserine <=> O-Phospho-L-homoserine. ATP + L-Homoserine <=> ADP + O-Phospho-L-homoserine (R01771, EC 2.7.1.39). Catalysed by homoserine kinase type II: thrB (NLA_3500).
  O-Phospho-L-homoserine <=> L-Threonine. O-Phospho-L-homoserine + H2O <=> L-Threonine + Orthophosphate (R01466, EC 4.2.3.1). Catalysed by threonine synthase: thrC (NLA_10720).
  L-Homoserine <=> L-Aspartate 4-semialdehyde. L-Homoserine + NAD+ <=> L-Aspartate 4-semialdehyde + NADH + H+ (R01773, EC 1.1.1.3). Catalysed by homoserine dehydrogenase: hom (NLA_10340).
  L-Homoserine <=> L-Aspartate 4-semialdehyde. L-Homoserine + NADP+ <=> L-Aspartate 4-semialdehyde + NADPH + H+ (R01775, EC 1.1.1.3). Catalysed by homoserine dehydrogenase: hom.
  L-Homoserine <=> O-Succinyl-L-homoserine. Succinyl-CoA + L-Homoserine <=> CoA + O-Succinyl-L-homoserine (R01777, EC 2.3.1.46). Catalysed by homoserine O-acetyltransferase/O-succinyltransferase: metX (NLA_13210).
  (S)-Lactaldehyde <=> (S)-Lactate. (S)-Lactaldehyde + NAD+ + H2O <=> (S)-Lactate + NADH + H+ (R01446, EC 1.2.1.22). Catalysed by lactaldehyde dehydrogenase / glycolaldehyde dehydrogenase: aldA.
  4-Hydroxyphenylacetate <=> 3,4-Dihydroxyphenylacetate. 4-Hydroxyphenylacetate + Oxygen + NADH + H+ <=> 3,4-Dihydroxyphenylacetate + NAD+ + H2O (R02698, EC 1.14.14.9). Catalysed by flavin reductase (NADH): NLA_17890.
  N-Succinyl-LL-2,6-diaminoheptanedioate <=> LL-2,6-Diaminoheptanedioate. N-Succinyl-LL-2,6-diaminoheptanedioate + H2O <=> Succinate + LL-2,6-Diaminoheptanedioate (R02734, EC 3.5.1.18). Catalysed by succinyl-diaminopimelate desuccinylase: dapE (NLA_7460).
  LL-2,6-Diaminoheptanedioate <=> meso-2,6-Diaminoheptanedioate (R02735, EC 5.1.1.7). Catalysed by diaminopimelate epimerase: dapF (NLA_14690).
  meso-2,6-Diaminoheptanedioate <=> L-Lysine. meso-2,6-Diaminoheptanedioate <=> L-Lysine + CO2 (R00451, EC 4.1.1.20). Catalysed by diaminopimelate decarboxylase: lysA (NLA_19260).
  O-Phospho-L-serine <=> 3-Phosphonooxypyruvate. O-Phospho-L-serine + 2-Oxoglutarate <=> 3-Phosphonooxypyruvate + L-Glutamate (R04173, EC 2.6.1.52). Catalysed by phosphoserine aminotransferase: serC (NLA_6450).
  2,3,4,5-Tetrahydrodipicolinate <=> (2S,4S)-4-Hydroxy-2,3,4,5-tetrahydrodipicolinate. 2,3,4,5-Tetrahydrodipicolinate + NAD+ + H2O <=> (2S,4S)-4-Hydroxy-2,3,4,5-tetrahydrodipicolinate + NADH + H+ (R04198, EC 1.17.1.8). Catalysed by 4-hydroxy-tetrahydrodipicolinate reductase: dapB (NLA_1610).
  2,3,4,5-Tetrahydrodipicolinate <=> (2S,4S)-4-Hydroxy-2,3,4,5-tetrahydrodipicolinate. 2,3,4,5-Tetrahydrodipicolinate + NADP+ + H2O <=> (2S,4S)-4-Hydroxy-2,3,4,5-tetrahydrodipicolinate + NADPH + H+ (R04199, EC 1.17.1.8). Catalysed by 4-hydroxy-tetrahydrodipicolinate reductase: dapB.
  2,3,4,5-Tetrahydrodipicolinate <=> N-Succinyl-2-L-amino-6-oxoheptanedioate. Succinyl-CoA + 2,3,4,5-Tetrahydrodipicolinate + H2O <=> CoA + N-Succinyl-2-L-amino-6-oxoheptanedioate (R04365, EC 2.3.1.117). Catalysed by 2,3,4,5-tetrahydropyridine-2,6-dicarboxylate N-succinyltransferase: dapD (NLA_3920).
  N-Succinyl-LL-2,6-diaminoheptanedioate <=> N-Succinyl-2-L-amino-6-oxoheptanedioate. N-Succinyl-LL-2,6-diaminoheptanedioate + 2-Oxoglutarate <=> N-Succinyl-2-L-amino-6-oxoheptanedioate + L-Glutamate (R04475, EC 2.6.1.17). Catalysed by acetylornithine/N-succinyldiaminopimelate aminotransferase: argD (NLA_12150); N-succinyldiaminopimelate aminotransferase: NLA_13450.
  trans-3-Chloro-2-propene-1-ol <=> trans-3-Chloroallyl aldehyde. trans-3-Chloro-2-propene-1-ol + NAD+ <=> trans-3-Chloroallyl aldehyde + NADH + H+ (R05233, EC 1.1.1.1). Catalysed by S-(hydroxymethyl)glutathione dehydrogenase / alcohol dehydrogenase: adhC; alcohol dehydrogenase, propanol-preferring: adhA.
  cis-3-Chloro-2-propene-1-ol <=> cis-3-Chloroallyl aldehyde. cis-3-Chloro-2-propene-1-ol + NAD+ <=> cis-3-Chloroallyl aldehyde + NADH + H+ (R05234, EC 1.1.1.1). Catalysed by S-(hydroxymethyl)glutathione dehydrogenase / alcohol dehydrogenase: adhC; alcohol dehydrogenase, propanol-preferring: adhA.
  1-Hydroxymethylnaphthalene <=> 1-Naphthaldehyde. 1-Hydroxymethylnaphthalene + NAD+ <=> 1-Naphthaldehyde + NADH + H+ (R06917, EC 1.1.1.1). Catalysed by S-(hydroxymethyl)glutathione dehydrogenase / alcohol dehydrogenase: adhC; alcohol dehydrogenase, propanol-preferring: adhA.
  (2-Naphthyl)methanol <=> 2-Naphthaldehyde. (2-Naphthyl)methanol + NAD+ <=> 2-Naphthaldehyde + NADH + H+ (R06927, EC 1.1.1.1). Catalysed by S-(hydroxymethyl)glutathione dehydrogenase / alcohol dehydrogenase: adhC; alcohol dehydrogenase, propanol-preferring: adhA.

Other genes on the map:
  fdx (NLA_9730): putative ferredoxin [K04755]

Modules complete in this genome:
  Pentose phosphate pathway (Pentose phosphate cycle) (M00004)
  Pentose phosphate pathway, oxidative phase, glucose-6P => ribulose-5P (M00006)
  Pentose phosphate pathway, non-oxidative phase, fructose-6P => ribose-5P (M00007)
  Entner-Doudoroff pathway, glucose-6P => glyceraldehyde-3P + pyruvate (M00008)
  Phosphate acetyltransferase-acetate kinase pathway, acetyl-CoA => acetate (M00579)
